Alanine and Aspartate Metabolism in an organism or community that the file does not name
Subsystem of iEco1288_CFTO73 (laurashub/BMI206IndividualProject), a genome-scale metabolic model of an organism or community that the file does not name. It holds 10 reactions and 12 genes.

1. alanine racemase (r_ALAR), EC 5.1.1.1
   L-Alanine ⇌ D-Alanine  (cytosol)
   Genes: (c5028) or (c1639)

2. D-Amino acid dehydrogenase (r_DAAD), EC 1.4.99.1
   D-Alanine + Flavin adenine dinucleotide oxidized + H2O → Flavin adenine dinucleotide reduced + Ammonium + Pyruvate  (cytosol)
   Genes: c1638

3. L-alanine transaminase (r_ALATA_L), EC 2.6.1.2
   2-Oxoglutarate + L-Alanine ⇌ L-Glutamate + Pyruvate  (cytosol)
   Genes: NONE

4. aspartate transaminase (r_ASPTA), EC 2.6.1.1
   2-Oxoglutarate + L-Aspartate ⇌ L-Glutamate + Oxaloacetate  (cytosol)
   Genes: c1070

5. L-asparaginase (r_ASNNPP), EC 3.5.1.1
   L-Asparagine + H2O → L-Aspartate + Ammonium  (periplasm)
   Genes: c3543

6. Valine-pyruvate aminotransferase (r_VPAMT), EC 2.6.1.66
   3-Methyl-2-oxobutanoate + L-Alanine → Pyruvate + L-Valine  (cytosol)
   Genes: c4393

7. L-asparaginase (r_ASNN), EC 3.5.1.1
   L-Asparagine + H2O → L-Aspartate + Ammonium  (cytosol)
   Genes: (c2171) or (c0913)

8. asparagine synthase (glutamine-hydrolysing) (r_ASNS1), EC 6.3.5.4
   L-Aspartate + ATP + L-Glutamine + H2O → AMP + L-Asparagine + L-Glutamate + H+ + Diphosphate  (cytosol)
   Genes: c0749

9. asparagine synthetase (r_ASNS2), EC 6.3.1.1
   L-Aspartate + ATP + Ammonium → AMP + L-Asparagine + H+ + Diphosphate  (cytosol)
   Genes: c4672

10. L-aspartase (r_ASPT), EC 4.3.1.1
   L-Aspartate → Fumarate + Ammonium  (cytosol)
   Genes: c5222

Genes: c5028, c1639, NONE, c2171, c0913, c3543, c0749, c4672, c5222, c1070, c1638, c4393